One subsystem of Model Exported from COBRA Toolbox (emilpaulitz/PCM), a genome-scale metabolic model of an organism or community that the file does not name: 22 reactions and 21 genes.

1. ATP:L-aspartate 4-phosphotransferase, EC 2.7.2.4
   Adenosine 5-triphosphate + Aspartate => Adenosine 5-diphosphate + Aspartyl-4-phosphate  (chloroplast)
   Genes: ATTul_0_3G11080 or ATTul_0_4G27430 or ATTul_0_5G20990
   Rhea 23776, 23777; KEGG R00480; MetaNetX MNXR96085

2. L-Aspartate-4-semialdehyde:NADP+ oxidoreductase (phosphorylating), EC 1.2.1.11
   Nicotinamide adenine dinucleotide phosphate + Orthophosphate + Aspartate 4-semialdehyde <=> Nicotinamide adenine dinucleotide phosphate - reduced + H+, proton + Aspartyl-4-phosphate  (chloroplast)
   Rhea 24284, 24285; KEGG R02291; MetaNetX MNXR96039

3. 3-Phospho-D-glycerate:NAD+ 2-oxidoreductase, EC 1.1.1.95
   Nicotinamide adenine dinucleotide + 3-Phosphoglycerate <=> Nicotinamide adenine dinucleotide - reduced + H+, proton + 3-Phosphohydroxypyruvate  (chloroplast)
   Genes: ATTul_0_1G26490 or ATTul_0_3G28630 or ATTul_0_4G41770
   Rhea 12641, 12642; KEGG R01513; MetaNetX MNXR102527

4. L-Homoserine:NAD+ oxidoreductase, EC 1.1.1.3
   Nicotinamide adenine dinucleotide + Homoserine <=> Nicotinamide adenine dinucleotide - reduced + H+, proton + Aspartate 4-semialdehyde  (chloroplast)
   Genes: ATTul_0_4G27430
   Rhea 15757, 15758; KEGG R01773; MetaNetX MNXR100735

5. L-homoserine:NADP+ oxidoreductase, EC 1.1.1.3
   Nicotinamide adenine dinucleotide phosphate + Homoserine <=> Nicotinamide adenine dinucleotide phosphate - reduced + H+, proton + Aspartate 4-semialdehyde  (chloroplast)
   Genes: ATTul_0_4G27430
   Rhea 15761, 15762; KEGG R01775; MetaNetX MNXR100734

6. p-cumic alcohol:NAD+ oxidoreductase, EC 1.2.1.8
   H2O, water + Nicotinamide adenine dinucleotide + Betaine aldehyde <=> Nicotinamide adenine dinucleotide - reduced + 2 H+, proton + Betaine  (chloroplast)
   Genes: At1g74920
   Rhea 15305, 15306; KEGG R02565; MetaNetX MNXR96237
   Note: Imported from aragem model, gpr from Uniprot

7. choline,reduced-ferredoxin:oxygen oxidoreductase, EC 1.14.15.7
   O2, oxygen + 2 H+, proton + 2 Reduced ferredoxin + Choline => 2 H2O, water + 2 Oxidized ferredoxin + Betaine aldehyde  (chloroplast)
   Genes: At4g29890
   KEGG R07409; MetaNetX MNXR111055
   Note: Imported from aragem model, gpr from Uniprot

8. O-phospho-L-serine phosphohydrolase, EC 3.1.3.3
   H2O, water + O-Phosphoserine => Orthophosphate + Serine  (chloroplast)
   Genes: ATTul_0_1G27350
   Rhea 21208, 21209; KEGG R00582; MetaNetX MNXR162386

9. L-serine ammonia-lyase, EC 4.3.1.19, 4.3.1.17
   Serine => Ammonia + Pyruvate  (chloroplast)
   Genes: ATTul_0_3G18830
   Rhea 19169, 19170; KEGG R00220; MetaNetX MNXR146410

10. L-serine:pyruvate aminotransferase, EC 2.6.1.51
   Pyruvate + Serine + H+, proton <=> L-Alanine + Hydroxypyruvate  (chloroplast)
   Rhea 22852, 22853; KEGG R00585; MetaNetX MNXR104504
   Note: Evidence and GPR from Uniprot or BRENDA

11. D-glycerate:NAD+ 2-oxidoreductase, EC 1.1.1.26, 1.1.1.29, 1.1.1.81
   Nicotinamide adenine dinucleotide - reduced + Hydroxypyruvate => Nicotinamide adenine dinucleotide + Glycerate  (chloroplast)
   Rhea 17905, 17906; KEGG R01388; MetaNetX MNXR100325
   Note: Imported from aragem model, gpr from Uniprot

12. D-glycerate:NADP+ 2-oxidoreductase, EC 1.1.1.79, 1.1.1.81
   Nicotinamide adenine dinucleotide phosphate - reduced + Hydroxypyruvate => Nicotinamide adenine dinucleotide phosphate + Glycerate  (chloroplast)
   Genes: At1g17650
   Rhea 18657, 18658; KEGG R01392; MetaNetX MNXR100336
   Note: Imported from aragem model, gpr from Uniprot

13. L-serine hydro-lyase [adding 1-C-(indol-3-yl)glycerol 3-phosphate; L-tryptophan and glyceraldehyde-3-phosphate-forming], EC 4.2.1.20
   Serine + Indoleglycerol phosphate => H2O, water + L-Tryptophan + 2 H+, proton + Glyceraldehyde 3-phosphate  (chloroplast)
   Genes: (ATTul_0_3G49600 and ATTul_0_4G34570) or (ATTul_0_3G49600 and ATTul_0_5G53290)
   Rhea 10532, 10533; KEGG R02722; MetaNetX MNXR146414

14. O-phospho-L-homoserine phosphate-lyase (adding water;L-threonine-forming), EC 4.2.3.1
   H2O, water + O-Phosphohomoserine => Orthophosphate + L-Threonine  (chloroplast)
   Genes: ATTul_0_1G65390 or ATTul_0_4G37370
   Rhea 10840, 10841; KEGG R01466; MetaNetX MNXR104846

15. L-threonine ammonia-lyase (2-oxobutanoate-forming), EC 4.3.1.19
   L-Threonine => Ammonia + 2-Oxobutanoate  (chloroplast)
   Genes: ATTul_0_3G18830
   Rhea 22108, 22109; KEGG R00996; MetaNetX MNXR104714

16. L-threonine acetaldehyde-lyase (glycine-forming), EC 4.1.2.48, 4.1.2.5
   L-Threonine <=> Glycine + Acetaldehyde  (chloroplast)
   Rhea 19625, 19626; KEGG R00751; MetaNetX MNXR104833
   Note: Evidence and GPR from Uniprot or BRENDA

17. p-cumic alcohol:NADP+ oxidoreductase, EC 1.2.1.8
   H2O, water + Nicotinamide adenine dinucleotide phosphate + Betaine aldehyde => Nicotinamide adenine dinucleotide phosphate - reduced + 2 H+, proton + Betaine  (chloroplast)
   Genes: At1g74920
   Rhea 30067, 30068; KEGG R02566; MetaNetX MNXR96238
   Note: Imported from aragem model, gpr from Uniprot

18. L-serine hydro-lyase (adding homocysteine; L-cystathionine-forming), EC 4.2.1.22
   Serine + Homocysteine <=> H2O, water + Cystathionine  (chloroplast)
   Rhea 10112, 10113; KEGG R01290; MetaNetX MNXR97019
   Note: Evidence and GPR from Uniprot or BRENDA

19. 3-Phosphoserine:2-oxoglutarate aminotransferase, EC 2.6.1.52
   alpha-Ketoglutarate, 2-Oxoglutarate + O-Phosphoserine <=> Glutamate + 3-Phosphohydroxypyruvate  (chloroplast)
   Genes: ATTul_0_2G17810 or ATTul_0_4G43180
   Rhea 14329, 14330; KEGG R04173; MetaNetX MNXR162393

20. D-phosphoglycerate 2,3-phosphomutase, EC 5.4.2.11, 5.4.2.12
   2-Phosphoglycerate <=> 3-Phosphoglycerate  (chloroplast)
   Genes: ATTul_0_1G30610 or ATTul_0_1G70340
   Rhea 15901, 15902; KEGG R01518; MetaNetX MNXR102547

21. H-Ser kinase, EC 2.7.1.39
   Adenosine 5-triphosphate + Homoserine => Adenosine 5-diphosphate + H+, proton + O-Phosphohomoserine  (chloroplast)
   Genes: ATTul_0_2G17490
   Rhea 13985, 13986; KEGG R01771; MetaNetX MNXR100737

22. choline dehydrogenase, EC 1.1.1.1
   Nicotinamide adenine dinucleotide + Choline => Nicotinamide adenine dinucleotide - reduced + H+, proton + Betaine aldehyde  (chloroplast)
   Rhea 33051, 33052; KEGG R08557; MetaNetX MNXR96697
   Note: Imported from aragem model, gpr from Uniprot

Subsystem: Glycine, serine and threonine metabolism